Pathway: Fructose and mannose metabolism - Chloroflexus aurantiacus Y-400-fl
KEGG pathway chl00051
Organism: Chloroflexus aurantiacus Y-400-fl (Prokaryotes > Bacteria > Chloroflexota > Chloroflexus)
Derived from the reference map by orthology, which does not show that the pathway is active here.
Class: Metabolism > Carbohydrate metabolism

GDP-Man biosynthesis, Fru-6P => GDP-Man (module M01000, complete in this genome)
(1) D-Fructose 6-phosphate <=> D-Mannose 6-phosphate. D-Mannose 6-phosphate <=> D-Fructose 6-phosphate (R00772, EC 5.3.1.8). Catalysed by mannose-6-phosphate isomerase: Chy400_1989.
(2) D-Mannose 6-phosphate <=> D-Mannose 1-phosphate (R01818, EC 5.4.2.8). Catalysed by phosphomannomutase: Chy400_0050, Chy400_1648; mannose-1-phosphate guanylyltransferase / phosphomannomutase: Chy400_3205.
(3) D-Mannose 1-phosphate => GDP-mannose. GTP + D-Mannose 1-phosphate <=> Diphosphate + GDP-mannose (R00885, EC 2.7.7.13). Catalysed by mannose-1-phosphate guanylyltransferase: Chy400_2904; mannose-1-phosphate guanylyltransferase / phosphomannomutase: Chy400_3205.

GDP-D-Rha biosynthesis, GDP-Man => GDP-D-Rha (module M01018, complete in this genome)
(1) GDP-mannose => GDP-4-dehydro-6-deoxy-D-mannose. GDP-mannose <=> GDP-4-dehydro-6-deoxy-D-mannose + H2O (R00888, EC 4.2.1.47). Catalysed by GDPmannose 4,6-dehydratase: Chy400_1225.
(2) GDP-4-dehydro-6-deoxy-D-mannose <=> GDP-6-deoxy-D-mannose. GDP-6-deoxy-D-mannose + NAD+ <=> GDP-4-dehydro-6-deoxy-D-mannose + NADH + H+ (R03397, EC 1.1.1.281). Catalysed by GDP-4-dehydro-6-deoxy-D-mannose reductase: Chy400_2124, Chy400_2903. Alternatively: GDP-6-deoxy-D-mannose + NADP+ <=> GDP-4-dehydro-6-deoxy-D-mannose + NADPH + H+ (R03399, EC 1.1.1.281). Catalysed by GDP-4-dehydro-6-deoxy-D-mannose reductase: Chy400_2124, Chy400_2903.

Further reactions
  GDP-4-dehydro-6-deoxy-D-mannose => GDP-L-fucose. GDP-L-fucose + NADP+ <=> GDP-4-dehydro-6-deoxy-D-mannose + NADPH + H+ (R05692, EC 1.1.1.271). Catalysed by GDP-L-fucose synthase: Chy400_2286.
  D-Fructose => D-Fructose 6-phosphate. ATP + D-Fructose <=> ADP + D-Fructose 6-phosphate (R00760, EC 2.7.1.4). Catalysed by fructokinase: Chy400_0621.
  D-Fructose 6-phosphate => D-Fructose 1,6-bisphosphate. ATP + D-Fructose 6-phosphate <=> ADP + D-Fructose 1,6-bisphosphate (R00756, EC 2.7.1.11). Catalysed by 6-phosphofructokinase 1: Chy400_0944; ATP-dependent phosphofructokinase / diphosphate-dependent phosphofructokinase: Chy400_0274.
  D-Fructose 1,6-bisphosphate => D-Fructose 6-phosphate. D-Fructose 1,6-bisphosphate + H2O <=> D-Fructose 6-phosphate + Orthophosphate (R00762, EC 3.1.3.11). Catalysed by fructose-1,6-bisphosphatase II: Chy400_1353, Chy400_3580.
  D-Fructose 6-phosphate <=> D-Fructose 1,6-bisphosphate. Diphosphate + D-Fructose 6-phosphate <=> Orthophosphate + D-Fructose 1,6-bisphosphate (R00764, EC 2.7.1.90). Catalysed by ATP-dependent phosphofructokinase / diphosphate-dependent phosphofructokinase: Chy400_0274.
  D-Glyceraldehyde 3-phosphate <=> Glycerone phosphate (R01015, EC 5.3.1.1). Catalysed by triosephosphate isomerase (TIM): Chy400_4132.
  D-Fructose 1-phosphate => D-Fructose 1,6-bisphosphate. ATP + D-Fructose 1-phosphate <=> ADP + D-Fructose 1,6-bisphosphate (R13203, EC 2.7.1.56). Catalysed by 1-phosphofructokinase: Chy400_0868.
  D-Fructose => D-Fructose 1-phosphate. Protein N(pi)-phospho-L-histidine + D-Fructose <=> Protein histidine + D-Fructose 1-phosphate (R03232, EC 2.7.1.202). Catalysed by fructose PTS system EIIBC or EIIC component: Chy400_0869.
  L-Rhamnose <=> L-Rhamnulose (R02437, EC 5.3.1.14). Catalysed by L-rhamnose isomerase: Chy400_2461.
  L-Rhamnulose => L-Rhamnulose 1-phosphate. ATP + L-Rhamnulose <=> ADP + L-Rhamnulose 1-phosphate (R03014, EC 2.7.1.5). Catalysed by rhamnulokinase: Chy400_2459.
  D-Sorbitol => Sorbitol 6-phosphate. Protein N(pi)-phospho-L-histidine + D-Sorbitol <=> Protein histidine + Sorbitol 6-phosphate (R05820, EC 2.7.1.198). Catalysed by glucitol/sorbitol PTS system EIIA component: Chy400_1450; glucitol/sorbitol PTS system EIIB component: Chy400_1451, Chy400_1452.
  L-Fuculose 1-phosphate => (S)-Lactaldehyde + Glycerone phosphate. L-Fuculose 1-phosphate <=> Glycerone phosphate + (S)-Lactaldehyde (R02262, EC 4.1.2.17). Catalysed by L-fuculose-phosphate aldolase: Chy400_0637.
  D-Allose 6-phosphate <=> D-Allulose 6-phosphate (R09030, EC 5.3.1.6). Catalysed by ribose 5-phosphate isomerase B: Chy400_3340.

Modules complete in this genome
  GDP-L-Fuc biosynthesis, GDP-Man => GDP-L-Fuc (M01016)
  GDP-Man biosynthesis, Fru-6P => GDP-Man (M01000)
  GDP-D-Rha biosynthesis, GDP-Man => GDP-D-Rha (M01018)
